# Cardiolipin Biosynthesis CL(i-12:0/i-12:0/14:0/i-24:0) (SMP0375861)

Organism: Homo sapiens
Category: Metabolite Pathway / Metabolic

## Reactions among these elements
1. Dihydroxyacetone phosphate + NADH => Glycerol 3-phosphate + NAD; catalysed by Glycerol-3-phosphate dehydrogenase [NAD(+)], cytoplasmic (GPD1)
2. Isododecanoyl-CoA + Glycerol 3-phosphate => Coenzyme A + LysoPA(i-12:0/0:0); catalysed by Glycerol-3-phosphate acyltransferase (GPAM)
3. LysoPA(i-12:0/0:0) + Isododecanoyl-CoA => PA(i-12:0/i-12:0) + Coenzyme A; catalysed by 1-Acyl-sn-glycerol-3-phosphate acyltransferase epsilon (AGPAT5)
4. Cytidine triphosphate + PA(i-12:0/i-12:0) => Pyrophosphate + CDP-DG(i-12:0/i-12:0); catalysed by Phosphatidate cytidylyltransferase 2 (CDS2)
5. CDP-DG(i-12:0/i-12:0) + Glycerol 3-phosphate => PGP(i-12:0/i-12:0) + Cytidine monophosphate; catalysed by CDP-diacylglycerol--glycerol-3-phosphate 3-phosphatidyltransferase, mitochondrial (PGS1)

## Proteins
Glycerol-3-phosphate dehydrogenase [NAD(+)], cytoplasmic (GPD1, P21695); 1-Acyl-sn-glycerol-3-phosphate acyltransferase epsilon (AGPAT5, Q9NUQ2); Phosphatidate cytidylyltransferase 2 (CDS2, O95674); CDP-diacylglycerol--glycerol-3-phosphate 3-phosphatidyltransferase, mitochondrial (PGS1, Q32NB8); Phosphatidylglycerophosphatase and protein-tyrosine phosphatase 1 (PTPMT1, Q8WUK0); Cardiolipin synthase (CRLS1, Q9UJA2); Glycerol-3-phosphate acyltransferase

## Genes in the diagram
GPAM

## Metabolites
CDP-DG(i-12:0/i-12:0); Coenzyme A; Cytidine monophosphate; Cytidine triphosphate; Dihydroxyacetone phosphate; Glycerol 3-phosphate; Hydrogen Ion; Isododecanoyl-CoA; LysoPA(i-12:0/0:0); NAD; NADH; PA(i-12:0/i-12:0); PG(16:0/16:0); PGP(i-12:0/i-12:0); Phosphate; Pyrophosphate; Water

## Summary
Cardiolipin (CL) is an important component of the inner mitochondrial membrane where it constitutes about 20% of the total lipid composition. It is essential for the optimal function of numerous enzymes that are involved in mitochondrial energy metabolism (Wikipedia). Cardiolipin biosynthesis occurs mainly in the mitochondria, but there also exists an alternative synthesis route for CDP-diacylglycerol that takes place in the endoplasmic reticulum. This second route may supplement this pathway. All membrane-localized enzymes are coloured dark green in the image. First, dihydroxyacetone phosphate (or glycerone phosphate) from glycolysis is used by the cytosolic enzyme glycerol-3-phosphate dehydrogenase [NAD(+)] to synthesize sn-glycerol 3-phosphate. Second, the mitochondrial outer membrane enzyme glycerol-3-phosphate acyltransferase esterifies an acyl-group to the sn-1 position of sn-glycerol 3-phosphate to form 1-acyl-sn-glycerol 3-phosphate (lysophosphatidic acid or LPA). Third, the enzyme 1-acyl-sn-glycerol-3-phosphate acyltransferase converts LPA into phosphatidic acid (PA or 1,2-diacyl-sn-glycerol 3-phosphate) by esterifying an acyl-group to the sn-2 position of the glycerol backbone. PA is then transferred to the inner mitochondrial membrane to continue cardiolipin synthesis. Fourth, magnesium-dependent phosphatidate cytidylyltransferase catalyzes the conversion of PA into CDP-diacylglycerol. Fifth, CDP-diacylglycerol--glycerol-3-phosphate 3-phosphatidyltransferase synthesizes phosphatidylglycerophosphate (PGP). Sixth, phosphatidylglycerophosphatase and protein-tyrosine phosphatase dephosphorylates PGP to form phosphatidylglycerol (PG). Last, cardiolipin synthase catalyzes the synthesis of cardiolipin by transferring a phosphatidyl group from a second CDP-diacylglycerol to PG. It requires a divalent metal cation cofactor.

## References
PMID 16678169, PMID 21173190, PMID 22409430, PMID 16460752, PMID 24549054, PMID 7772607, PMID 14702039, PMID 17974005